One subsystem of Path2Models BMID000000142774, a genome-scale metabolic model of Flexibacter litoralis (strain ATCC 23117 / DSM 6794 / NBRC 15988 / NCIMB 1366 / Sio-4): 16 reactions and 8 genes.
The model assigns no subsystems; reactions are grouped by the KEGG pathway of their KEGG reaction, so a group may be only a fragment of its pathway. Arrows are two-way because the pipeline did not curate directions.

- 3-hydroxy-3-methyl-2-oxobutanoate ⇌ 2-acetyllactate in the intracellular. 2-Acetolactate methylmutase (EC 1.1.1.86, 5.4.99.3), encoded by Fleli_1423. KEGG R03052, R05071.
- H(+) + 2 pyruvate ⇌ CO(2) + 2-acetyllactate in the intracellular. pyruvate:pyruvate acetaldehydetransferase (decarboxylating) (EC 2.2.1.6, 4.1.3.18), encoded by Fleli_1421 or Fleli_1422. KEGG R00006, R00226.
- H(+) + 2-oxobutanoate + pyruvate ⇌ (S)-2-hydroxy-2-ethyl-3-oxobutanoate + CO(2) in the intracellular. pyruvate:2-oxobutanoate acetaldehydetransferase (decarboxylating) (EC 2.2.1.6, 4.1.3.18), encoded by Fleli_1421 or Fleli_1422. KEGG R08648.
- (S)-2-hydroxy-2-ethyl-3-oxobutanoate ⇌ (R)-3-hydroxy-3-methyl-2-oxopentanoate in the intracellular. (S)-2-Aceto-2-hydroxybutanoate:NADP+ oxidoreductase (isomerizing) (EC 1.1.1.86, 5.4.99.3), encoded by Fleli_1423. KEGG R05069.
- H(+) + (R)-3-hydroxy-3-methyl-2-oxopentanoate + NADPH ⇌ (2R,3R)-2,3-dihydroxy-3-methylpentanoate + NADP(+) in the intracellular. (R)-2,3-Dihydroxy-3-methylpentanoate:NADP+ oxidoreductase (isomerizing) (EC 1.1.1.86), encoded by Fleli_1423. KEGG R05068.
- H2O + (S)-3-methyl-2-oxovalerate ⇌ (2R,3R)-2,3-dihydroxy-3-methylpentanoate in the intracellular. (R)-2,3-Dihydroxy-3-methylpentanoate hydro-lyase (EC 4.2.1.9), encoded by Fleli_1420. KEGG R05070.
- H(+) + 3-hydroxy-3-methyl-2-oxobutanoate + NADPH ⇌ NADP(+) + 2,3-dihydroxy-3-methylbutanoate in the intracellular. (R)-2,3-Dihydroxy-3-methylbutanoate:NADP+ oxidoreductase (isomerizing) (EC 1.1.1.86), encoded by Fleli_1423. KEGG R04440.
- 2,3-dihydroxy-3-methylbutanoate ⇌ H2O + 3-methyl-2-oxobutanoate in the intracellular. 2,3-Dihydroxy-3-methylbutanoate hydro-lyase (EC 4.2.1.9), encoded by Fleli_1420. KEGG R01209, R04441.
- 3-methyl-2-oxobutanoate + L-glutamate ⇌ L-valine zwitterion + 2-oxoglutarate in the intracellular. L-Valine:2-oxoglutarate aminotransferase (EC 2.6.1.42, 2.6.1.6), encoded by Fleli_0251 or Fleli_3194 or Fleli_1154. KEGG R01214.
- 2-oxoglutarate + L-isoleucine zwitterion ⇌ (S)-3-methyl-2-oxovalerate + L-glutamate in the intracellular. L-Isoleucine:2-oxoglutarate aminotransferase (EC 2.6.1.42, 2.6.1.67), encoded by Fleli_0251 or Fleli_3194 or Fleli_1154. KEGG R02199.
- H2O + L-isoleucine zwitterion + NAD(+) ⇌ H(+) + NADH(2-) + NH4(+) + (S)-3-methyl-2-oxovalerate in the intracellular. L-Isoleucine:NAD+ oxidoreductase(deaminating) (EC 1.4.1.9), encoded by Fleli_1154 or Fleli_0251 or Fleli_3194. KEGG R02196.
- H(+) + NADH(2-) + NH4(+) + 4-methyl-2-oxopentanoate ⇌ L-leucine zwitterion + H2O + NAD(+) in the intracellular. L-leucine:NAD+ oxidoreductase (deaminating) (EC 1.4.1.9), encoded by Fleli_1154 or Fleli_0251 or Fleli_3194. KEGG R01088.
- 4-methyl-2-oxopentanoate + L-glutamate ⇌ L-leucine zwitterion + 2-oxoglutarate in the intracellular. L-Leucine:2-oxoglutarate aminotransferase (EC 2.6.1.42, 2.6.1.6, 2.6.1.67), encoded by Fleli_0251 or Fleli_3194 or Fleli_1154. KEGG R01090.
- H(+) + NADH(2-) + NH4(+) + 3-methyl-2-oxobutanoate ⇌ L-valine zwitterion + H2O + NAD(+) in the intracellular. L-Valine:NAD+ oxidoreductase(deaminating) (EC 1.4.1.23, 1.4.1.9), encoded by Fleli_1154 or Fleli_0251 or Fleli_3194. KEGG R01434.
- 3-methyl-2-oxobutanoate + L-alanine zwitterion ⇌ L-valine zwitterion + pyruvate in the intracellular. L-Valine:pyruvate aminotransferase (EC 2.6.1.66), encoded by Fleli_0251 or Fleli_1154 or Fleli_3194. KEGG R01215.
- NH4(+) + 2-oxobutanoate ⇌ L-threonine zwitterion in the intracellular. L-threonine ammonia-lyase (2-oxobutanoate-forming) (EC 4.3.1.19), encoded by Fleli_1424. KEGG R00996.

Subsystem: Valine, leucine and isoleucine biosynthesis